Citric Acid Cycle in an organism or community that the file does not name
Subsystem of SRR9220596.asm1 (Gibbons-Lab/2021_microbiome_course_data), a genome-scale metabolic model of an organism or community that the file does not name. It holds 19 reactions and 42 genes.
The model file names no subsystems; reactions are grouped by the subsystem or pathway that their identifiers have in BiGG, VMH, KEGG or MetaCyc, so a group may be only a fragment of its pathway.

1. Oxoglutarate dehydrogenase (dihydrolipoamide S-succinyltransferase) (AKGDb), EC 2.3.1.61
   CoA + S Succinyldihydrolipoamide => Dihydrolipoamide + Succinyl-CoA  (cytosol)
   Genes: k141_178_10 or k141_288_22

2. Succinyl-CoA synthetase (ADP-forming) (SUCOAS), EC 6.2.1.5
   ATP + CoA + Succinate <=> ADP + Phosphate + Succinyl-CoA  (cytosol)
   Genes: k141_181_157 or k141_288_24 or (k141_288_23 and k141_288_24)

3. FRD, EC 1.3.5.1
   FADH2 + Fumarate => FAD + Succinate  (cytosol)
   Genes: (k141_288_19 and k141_288_20) or (k141_163_11 and k141_163_12 and k141_163_9)

4. Fumarate reductase (FRD3), EC 1.3.99.1
   2-Demethylmenaquinol 8 + Fumarate => 2-Demethylmenaquinone 8 + Succinate  (cytosol)
   Genes: k141_288_19 or (k141_288_19 and k141_288_20) or (k141_163_10 and k141_163_11 and k141_163_12 and k141_163_9) or (k141_288_17 and k141_288_18 and k141_288_19 and k141_288_20)

5. Fumarase (FUM), EC 4.2.1.2
   Fumarate + H2O <=> L-Malate  (cytosol)
   Genes: k141_0_179 or k141_0_180 or k141_172_71 or k141_172_72 or k141_46_115 or (k141_0_179 and k141_172_71)

6. Malate dehydrogenase (MDH), EC 1.1.1.299, 1.1.1.37
   L-Malate + NAD+ <=> H+ + NADH + Oxaloacetate  (cytosol)
   Genes: k141_111_40 or k141_168_145

7. Citrate synthase (CS), EC 2.3.3.1, 2.3.3.16, 2.3.3.3
   Acetyl-CoA + H2O + Oxaloacetate => Citrate + CoA + H+  (cytosol)
   Genes: k141_180_127 or k141_288_15 or k141_55_27

8. Aconitate hydratase (ACONT), EC 4.2.1.3
   Citrate <=> Isocitrate  (cytosol)
   Genes: k141_162_122 or k141_178_49 or k141_178_50 or k141_178_7

9. Aconitase (half-reaction B, Isocitrate hydro-lyase) (ACONTb), EC 4.2.1.3
   Cis-Aconitate + H2O <=> Isocitrate  (cytosol)
   Genes: k141_162_122 or k141_178_50 or k141_178_7 or k141_90_622

10. Isocitrate dehydrogenase (NADP) (ICDHyr), EC 1.1.1.42
   Isocitrate + NADP+ <=> 2-Oxoglutarate + CO2 + NADPH  (cytosol)
   Genes: k141_183_104

11. 2-Oxogluterate dehydrogenase (AKGDH), EC 1.2.1.52, 1.2.4.2, 1.8.1.4, 2.3.1.61
   2-Oxoglutarate + CoA + NAD+ => CO2 + NADH + Succinyl-CoA  (cytosol)
   Genes: (k141_178_9 and k141_67_31) or (k141_288_21 and k141_288_22) or (k141_178_9 and k141_288_21 and k141_288_22) or (k141_180_164 and k141_288_21 and k141_288_22)

12. MNXR84838 (KGD2)
   2-Oxoglutarate + CoA + 2 Oxidized ferredoxin => CO2 + 2 Reduced ferredoxin + H+ + Succinyl-CoA  (cytosol)
   Genes: k141_288_21

13. 2 oxoglutarate decarboxylase (OXGDC), EC 4.1.1.71
   2-Oxoglutarate + H+ => CO2 + Succinic semialdehyde  (cytosol)
   Genes: k141_288_21 or k141_90_475 or k141_90_577

14. Aconitase (half-reaction A, Citrate hydro-lyase) (ACONTa), EC 4.2.1.3
   Citrate <=> Cis-Aconitate + H2O  (cytosol)
   Genes: k141_162_122 or k141_178_50 or k141_178_7 or k141_90_622

15. Citrate lyase (CITL), EC 4.1.3.6
   Citrate => Acetate + Oxaloacetate  (cytosol)
   Genes: (k141_130_50 and k141_130_51) or (k141_130_50 and k141_130_51 and k141_130_52) or (k141_130_49 and k141_130_50 and k141_130_51 and k141_130_52)

16. Malate dehydrogenase (ubiquinone 8 as acceptor) (MDH2)
   L-Malate + Ubiquinone-8 => Oxaloacetate + Ubiquinol-8  (cytosol)
   Genes: k141_90_430

17. Malate dehydrogenase (menaquinone 8 as acceptor) (MDH3)
   L-Malate + Menaquinone 8 => Menaquinol 8 + Oxaloacetate  (cytosol)
   Genes: k141_90_430

18. Fumarate reductase (FRD2)
   Fumarate + Menaquinol 8 => Menaquinone 8 + Succinate  (cytosol)
   Genes: k141_288_19 or (k141_288_19 and k141_288_20) or (k141_163_10 and k141_163_11 and k141_163_12 and k141_163_9) or (k141_288_17 and k141_288_18 and k141_288_19 and k141_288_20)

19. Succinate dehydrogenase (SUCD1), EC 1.3.5.1
   FADH2 + Fumarate => FAD + Succinate  (cytosol)
   Genes: k141_0_139 or k141_6_47 or (k141_288_19 and k141_288_20) or (k141_163_11 and k141_163_12 and k141_163_9) or (k141_288_17 and k141_288_18 and k141_288_19 and k141_288_20)